Pathway: Biotin metabolism - Nocardioides sp. WV_118_6
KEGG pathway nocw00780
Organism: Nocardioides sp. WV_118_6 (Prokaryotes > Bacteria > Actinomycetota > Nocardioides)
The steps and any description are KEGG's general ones. This genome's genes are matched to them by orthology.
Only part of this genome's gene assignments is listed here.
Class: Metabolism > Metabolism of cofactors and vitamins

Biotin (vitamin H or vitamin B7) is the essential cofactor of biotin-dependent carboxylases, such as pyruvate carboxylase and acetyl-CoA carboxylase. Mammals cannot synthesize biotin, while in bacteria, fungi, and plants it is synthesized from pimelate thioester through different pathways. In E. coli and many organisms, pimelate thioester is derived from malonyl-ACP. The pathway starts with the methylation to malonyl-ACP methyl ester, followed by the fatty acid chain elongation cycle to form pimeloyl-ACP methyl ester, which is then demethylated to form pimeloyl-ACP. Pimeloyl-ACP is converted to biotin through the final four steps in the biotin bicyclic ring assembly, which are conserved among biotin-producing organisms. In B. subtilis, biotin is derived from pimeloyl-ACP formed by oxidative cleavage of long-chain acyl-ACPs. Some bacteria synthesize biotin from pimeloyl-CoA derived from pimelate. Biotin is covalently attached to biotin-dependent carboxylase by biotin protein ligase, also known as holocarboxylase synthase in mammals, to form an active holocarboxylase. After degradation of the biotinylated carboxylase into biocytin, it is further degraded by biotinidase to release free biotin, which is recycled in holocarboxylase synthesis. Biotin is catabolized by beta-oxidation of the valeric acid side chain or oxidation of sulfur in the heterocyclic ring.

Reactions
  Malonyl-[acp] methyl ester => 3-Ketoglutaryl-[acp] methyl ester. Malonyl-[acp] methyl ester + Malonyl-[acyl-carrier protein] <=> 3-Ketoglutaryl-[acp] methyl ester + CO2 + Acyl-carrier protein (R10115, EC 2.3.1.179). Catalysed by 3-oxoacyl-[acyl-carrier-protein] synthase II: ABFU82_09965.
  3-Ketoglutaryl-[acp] methyl ester => 3-Hydroxyglutaryl-[acp] methyl ester. 3-Ketoglutaryl-[acp] methyl ester + NADPH + H+ <=> 3-Hydroxyglutaryl-[acp] methyl ester + NADP+ (R10116, EC 1.1.1.100). Catalysed by 3-oxoacyl-[acyl-carrier protein] reductase: fabG (ABFU82_01155), ABFU82_05255, ABFU82_06905, ABFU82_20795.
  Glutaryl-[acp] methyl ester => 3-Ketopimeloyl-[acp] methyl ester. Glutaryl-[acp] methyl ester + Malonyl-[acyl-carrier protein] <=> 3-Ketopimeloyl-[acp] methyl ester + CO2 + Acyl-carrier protein (R10119, EC 2.3.1.179). Catalysed by 3-oxoacyl-[acyl-carrier-protein] synthase II: ABFU82_09965.
  3-Ketopimeloyl-[acp] methyl ester => 3-Hydroxypimeloyl-[acp] methyl ester. 3-Ketopimeloyl-[acp] methyl ester + NADPH + H+ <=> 3-Hydroxypimeloyl-[acp] methyl ester + NADP+ (R10120, EC 1.1.1.100). Catalysed by 3-oxoacyl-[acyl-carrier protein] reductase: fabG, ABFU82_05255, ABFU82_06905, ABFU82_20795.
  7,8-Diaminononanoate => Dethiobiotin. ATP + 7,8-Diaminononanoate + CO2 <=> ADP + Orthophosphate + Dethiobiotin (R03182, EC 6.3.3.3). Catalysed by dethiobiotin synthetase: bioD (ABFU82_11730).
  Dethiobiotin => Biotin. Dethiobiotin + Sulfur donor + 2 S-Adenosyl-L-methionine + 2 e- + 2 H+ <=> Biotin + 2 L-Methionine + 2 5'-Deoxyadenosine (R01078, EC 2.8.1.6). Catalysed by biotin synthase: bioB (ABFU82_11715).
  8-Amino-7-(carboxyamino)nonanoate => Dethiobiotin. 8-Amino-7-(carboxyamino)nonanoate + ATP <=> Dethiobiotin + ADP + Orthophosphate (R12934, EC 6.3.3.3). Catalysed by dethiobiotin synthetase: bioD.

Modules complete in this genome
  Biotin biosynthesis, pimeloyl-ACP/CoA => biotin (M00123)
